One subsystem of 2702.437 (emmamglass/bacterialvaginosis_interactions), a genome-scale metabolic model of Gardnerella vaginalis: 15 reactions and 19 genes.
The model file names no subsystems; reactions are grouped by the subsystem or pathway that their identifiers have in BiGG, VMH, KEGG or MetaCyc, so a group may be only a fragment of its pathway.
Gene identifiers with a prefix, such as gvg:HMPREF0421_20388, appear to be sequence matches in KEGG and can belong to other species.

- Ribose 1-phosphate ⇌ alpha-D-Ribose 5-phosphate in the cytosol. Phosphoglucomutase (EC 5.4.2.2, 5.4.2.7), encoded by gvg:HMPREF0421_20388 or stur:STURON_00823 or jaz:YQ44_22100.
- D-Xylulose5-phosphate + alpha-D-Ribose 5-phosphate ⇌ Sedoheptulose7-phosphate + Glyceraldehyde3-phosphate in the cytosol. Transketolase (EC 2.2.1.1), encoded by gvh:HMPREF9231_0780 or apv:Apar_0129.
- D-Xylulose5-phosphate + D-Erythrose4-phosphate ⇌ Glyceraldehyde3-phosphate + 6-O-phosphonato-beta-D-fructofuranose in the cytosol. D-Fructose 6-phosphate:D-glyceraldehyde-3-phosphate glycolaldehyde transferase (EC 2.2.1.1), encoded by gvh:HMPREF9231_0780 or apv:Apar_0129.
- Glyceraldehyde3-phosphate + Sedoheptulose7-phosphate ⇌ D-fructose-6-phosphate + D-Erythrose4-phosphate in the cytosol. Transaldolase (EC 2.2.1.2), encoded by gvg:HMPREF0421_20790.
- ATP + D-Ribose ⇌ ADP + H+ + ribose-5-phosphate in the cytosol. Ribokinase (EC 2.7.1.15), encoded by gvg:HMPREF0421_21161 or phau:PH4a_17015.
- ribose-5-phosphate + ATP ⇌ PRPP + AMP + H+ in the cytosol. 5-phosphoribose pyrophosphorylase (EC 2.7.6.1), encoded by gvg:HMPREF0421_20861 or gvg:HMPREF0421_21160.
- ribose-5-phosphate ⇌ D-Ribulose5-phosphate in the cytosol. 5-phosphoribose isomerase (EC 5.3.1.6), encoded by gvg:HMPREF0421_20386.
- D-Ribulose5-phosphate ⇌ D-Xylulose5-phosphate in the cytosol. Erythrose-4-Phosphate Epimerase (EC 5.1.3.1), encoded by gvg:HMPREF0421_20813.
- Phosphate + D-Xylulose5-phosphate → H2O + Glyceraldehyde3-phosphate + Acetylphosphate in the cytosol. D-Xylulose 5-Phosphate D-Glyceraldehyde-3-Phosphate-Lyase (Adding Phosphate; Acetyl-Phosphate-Forming) (EC 4.1.2.22, 4.1.2.9), encoded by gvg:HMPREF0421_20576.
- NADP + 6-Phospho-D-gluconate ⇌ NADPH + CO2 + D-Ribulose5-phosphate in the cytosol. Phosphogluconate Dehydrogenase (Decarboxylating) (EC 1.1.1.351, 1.1.1.44), encoded by gvh:HMPREF9231_0192 or snu:SPNA45_01674 or gvg:HMPREF0421_20299.
- GLCN + ATP ⇌ 6-Phospho-D-gluconate + ADP + H+ in the cytosol. Gluconokinase (EC 2.7.1.12), encoded by gvg:HMPREF0421_20297.
- H2O + 6-phospho-D-glucono-1-5-lactone ⇌ H+ + 6-Phospho-D-gluconate in the cytosol. 6-Phosphogluconolactonase (EC 3.1.1.31), encoded by gvg:HMPREF0421_21328.
- deoxyribose-1-phosphate ⇌ deoxyribose-5-phosphate in the cytosol. 2-Deoxy-D-ribose 1-phosphate 1,5-phosphomutase (EC 5.4.2.7), encoded by jaz:YQ44_22100.
- deoxyribose-5-phosphate + ADP + H+ ⇌ Thyminose + ATP in the cytosol. Deoxyribokinase (EC 2.7.1.15), encoded by gvg:HMPREF0421_21161 or phau:PH4a_17015.
- NADP + beta-D-Glucose 6-phosphate ⇌ 6-phospho-D-glucono-1-5-lactone + NADPH + H+ in the cytosol. 6-phosphoglucose dehydrogenase (EC 1.1.1.49), encoded by gvg:HMPREF0421_21326.

Subsystem: Pentose phosphate pathway